Lactobacillus ingluviei str. Autruche 4 (Tjmoutinho/Lactobacillus): Naphthalene degradation
Organism: Limosilactobacillus ingluviei str. Autruche 4
7 reactions and 4 genes.
The model file names no subsystems; reactions are grouped by the subsystem or pathway that their identifiers have in BiGG, VMH, KEGG or MetaCyc, so a group may be only a fragment of its pathway.

reaction | equation | compartment | EC | gene rule | PMID
rxn04723 | H2O + NAD + 3-Methylsalicylaldehyde <-> NADH + 2 H+ + 3-Methylsalicylate | cytosol | 1.2.1.- | 1203076_._3_._peg_._234 | -
(2-naphthyl)methanol:NAD+ oxidoreductase | NAD + (2-Naphthyl)methanol <-> NADH + H+ + 2-Naphthaldehyde | cytosol | 1.1.1.1 | 1203076_._3_._peg_._1079 or 1203076_._3_._peg_._1408 or 1203076_._3_._peg_._1796 | -
rxn04737 | H2O + NAD + 2-Naphthaldehyde <-> NADH + 2 H+ + 2-Naphthoic acid | cytosol | 1.2.1.- | 1203076_._3_._peg_._234 | -
salicylaldehyde:NAD+ oxidoreductase | H2O + NAD + Salicylaldehyde <-> NADH + 2 H+ + SALC | cytosol | 1.2.1.-, 1.2.1.65 | 1203076_._3_._peg_._234 | -
1-hydroxymethylnaphthalene:NAD+ oxidoreductase | NAD + 1-Naphthalenemethanol <-> NADH + H+ + 1-Naphthaldehyde | cytosol | 1.1.1.1 | 1203076_._3_._peg_._1079 or 1203076_._3_._peg_._1408 or 1203076_._3_._peg_._1796 | -
rxn04727 | H2O + NAD + 1-Naphthaldehyde <-> NADH + 2 H+ + 1-Naphthoic acid | cytosol | 1.2.1.- | 1203076_._3_._peg_._234 | -
rxn04744 | H2O + NAD + 4-Hydroxymethylsalicylaldehyde <-> NADH + 2 H+ + 4-Hydroxymethylsalicylate | cytosol | 1.2.1.- | 1203076_._3_._peg_._234 | -